568813.3 (emmamglass/Bacterial_Pathogens_GENRE_Database): Purine metabolism
Organism: Streptococcus suis SC84
86 reactions and 104 genes.
The model file names no subsystems; reactions are grouped by the subsystem or pathway that their identifiers have in BiGG, VMH, KEGG or MetaCyc, so a group may be only a fragment of its pathway.
The model names genes by KEGG entries, such as gur:Gura_3828. These are probably homologs, not this organism's own genes.

1. Sulfate Adenylyltransferase (rxn33490_c), EC 2.7.7.4
   PPi + APS -> Sulfate + ATP  (cytosol)
   Genes: gur:Gura_3828 or cfm:BJL90_12025 or bob:GN304_01215 or bvl:BF3285c1_0489 or rpd:RPD_1153 or ksc:CD178_02331 or bsym:CIT39_26695

2. Adenylylsulfate Kinase (rxn27688_c), EC 2.7.1.25
   ATP + APS <-> 3-phosphoadenylylsulfate + ADP + H+  (cytosol)
   Genes: gur:Gura_3828 or cfm:BJL90_12025 or bob:GN304_01215 or bvl:BF3285c1_0489 or rpd:RPD_1153 or ksc:CD178_02331 or bsym:CIT39_26695

3. Adenylate Cyclase, Nucleus (rxn35429_c), EC 4.6.1.1
   ATP -> cAMP + PPi + H+  (cytosol)
   Genes: ter:Tery_3412 or aba:Acid345_2395 or lfs:HFV01_24045 or rhl:LPU83_pLPU83d0820 or len:LEP3755_10520 or arp:NIES39_E02730 or oac:Oscil6304_3947

4. Adenosine 3',5'-Phosphate 5'-Nucleotidohydrolase, Nucleus (rxn35432_c), EC 3.1.4.17, 3.1.4.53
   H2O + cAMP -> AMP + H+  (cytosol)
   Genes: hae:halTADL_2850

5. Guanylate Cyclase, Nucleus (rxn35443_c), EC 4.6.1.1, 4.6.1.2
   GTP -> cGMP + PPi + H+  (cytosol)
   Genes: ter:Tery_3412 or aba:Acid345_2395 or lfs:HFV01_24045 or rhl:LPU83_pLPU83d0820 or len:LEP3755_10520 or arp:NIES39_E02730 or oac:Oscil6304_3947

6. Polyribonucleotide:Phosphate Guanylyltransferase (rxn05844_c), EC 2.7.7.8
   Phosphate -> GDP  (cytosol)
   Genes: has:Halsa_1323 or ssb:SSUBM407_1792

7. Polyribonucleotide:Phosphate Adenylyltransferase (rxn05842_c), EC 2.7.7.8
   Phosphate -> ADP  (cytosol)
   Genes: has:Halsa_1323 or ssb:SSUBM407_1792

8. 3.6.4.9-RXN (rxn38233_c), EC 3.6.1.15, 3.6.1.3, 3.6.1.5
   H2O + ATP -> ADP + Phosphate + H+  (cytosol)
   Genes: cbei:LF65_00678 or abae:CL176_10830 or med:MELS_0531 or ssb:SSUBM407_0575 or sst:SSUST3_0597 or saf:SULAZ_1426 or marr:BKP56_04290 or ssu:SSU05_0222

9. Deoxyadenosine 5'-Triphosphate:Dna Deoxynucleotidyltransferase (Dna-Directed) (rxn05816_c), EC 2.7.7.7
   PPi -> dATP  (cytosol)
   Genes: ssv:SSU98_0662 or ssb:SSUBM407_1517 or rgn:RGna_12450 or ssb:SSUBM407_1816 or rrs:RoseRS_1899 or ssb:SSUBM407_1434 or fpf:DCC35_03840 or mro:MROS_1790 or rbar:AWN76_001780 or ssb:SSUBM407_1321 or ssb:SSUBM407_0581 or ssb:SSUBM407_0002

10. dATP:pyruvate 2-O-phosphotransferase (rxn35439_c), EC 2.7.1.40
   Phosphoenolpyruvate + H+ + dADP <-> Pyruvate + dATP  (cytosol)
   Genes: ssu:SSU05_0544

11. GTP:pyruvate 2-O-phosphotransferase (rxn35442_c), EC 2.7.1.40
   GDP + Phosphoenolpyruvate + H+ <-> Pyruvate + GTP  (cytosol)
   Genes: ssu:SSU05_0544

12. dATP:pyruvate O2-phosphotransferase (rxn35430_c), EC 2.7.1.40
   Phosphoenolpyruvate + H+ + dGDP <-> Pyruvate + dGTP  (cytosol)
   Genes: ssu:SSU05_0544

13. 2'-Deoxyguanosine 5'-triphosphate diphosphohydrolase (rxn32974_c), EC 3.6.1.-, 3.6.1.19
   H2O + dGTP -> PPi + 2 H+ + dGMP  (cytosol)
   Genes: ntr:B0W44_04475 or ssb:SSUBM407_1590

14. 2'-Deoxyguanosine 5'-monophosphate phosphohydrolase (rxn32378_c), EC 3.1.3.5
   dGMP + H2O -> Deoxyguanosine + Phosphate  (cytosol)
   Genes: sgg:SGGBAA2069_c11720 or bcir:C2I06_22655 or ssb:SSUBM407_1432 or ssb:SSUBM407_1966 or tco:Theco_1499 or ssb:SSUBM407_0918 or sgo:SGO_0096 or bih:BIP78_1623

15. dGTP triphosphohydrolase (rxn01352_c), EC 3.1.5.1
   H2O + dGTP <-> Triphosphate + Deoxyguanosine + H+  (cytosol)
   Genes: ssb:SSUBM407_0317 or trb:HB776_06920

16. Dgmp Phosphotransferase (rxn32939_c), EC 2.7.4.12, 2.7.4.8
   ATP + H+ + dGMP <-> ADP + dGDP  (cytosol)
   Genes: ssb:SSUBM407_0367

17. 2'-Deoxyguanosine 5'-diphosphate:oxidized-thioredoxin (rxn30429_c), EC 1.17.4.1
   GDP + trdrd <-> H2O + dGDP + trdox  (cytosol)
   Genes: thm:CL1_0862 or ssb:SSUBM407_0740 or ssb:SSUBM407_0742 or abi:Aboo_1160 or jpo:G7058_09485

18. Dgdp Phosphotransferase (rxn33383_c), EC 2.7.4.6
   ATP + dGDP <-> ADP + dGTP  (cytosol)
   Genes: ssb:SSUBM407_1052

19. 2'-Deoxyadenosine 5'-diphosphate:oxidized-thioredoxin (rxn30428_c), EC 1.17.4.1
   ADP + trdrd <-> H2O + dADP + trdox  (cytosol)
   Genes: thm:CL1_0862 or ssb:SSUBM407_0740 or ssb:SSUBM407_0742 or abi:Aboo_1160 or jpo:G7058_09485

20. Atp:Damp Phosphotransferase (rxn32473_c), EC 2.7.4.11, 2.7.4.3
   ATP + H+ + dAMP <-> ADP + dADP  (cytosol)
   Genes: ssb:SSUBM407_0090

21. Dadp Phosphotransferase (rxn31847_c), EC 2.7.4.6
   ATP + dADP <-> ADP + dATP  (cytosol)
   Genes: ssb:SSUBM407_1052

22. Deoxyguanosine 5'-Triphosphate:Dna Deoxynucleotidyltransferase (Dna-Directed) (rxn05817_c), EC 2.7.7.7
   PPi -> dGTP  (cytosol)
   Genes: ssv:SSU98_0662 or ssb:SSUBM407_1517 or rgn:RGna_12450 or ssb:SSUBM407_1816 or rrs:RoseRS_1899 or ssb:SSUBM407_1434 or fpf:DCC35_03840 or mro:MROS_1790 or rbar:AWN76_001780 or ssb:SSUBM407_1321 or ssb:SSUBM407_0581 or ssb:SSUBM407_0002

23. Hypoxanthine Phosphoribosyltransferase (rxn32969_c), EC 2.4.2.8
   HYXN + PRPP -> PPi + H+ + IMP  (cytosol)
   Genes: ssu:SSU05_0014

24. IMP dehydrogenase (rxn27944_c), EC 1.1.1.205
   IMP + H2O + NAD <-> XMP + NADH + H+  (cytosol)
   Genes: ssb:SSUBM407_2025 or mfv:Mfer_0194

25. Xanthosine 5'-Phosphate Phosphohydrolase (rxn33762_c), EC 3.1.3.5
   H2O + XMP -> Xanthosine + Phosphate  (cytosol)
   Genes: sgg:SGGBAA2069_c11720 or bcir:C2I06_22655 or ssb:SSUBM407_1432 or ssb:SSUBM407_1966 or tco:Theco_1499 or ssb:SSUBM407_0918 or sgo:SGO_0096 or bih:BIP78_1623

26. Gmp Synthetase (rxn27919_c), EC 6.3.4.1, 6.3.5.2
   ATP + NH3 + XMP -> PPi + AMP + 3 H+ + GMP  (cytosol)
   Genes: ssb:SSUBM407_1031 or chv:CHELV3228_0390

27. 5'-AMP nucleotidase (rxn30908_c), EC 3.1.3.5
   H2O + GMP <-> Guanosine + Phosphate  (cytosol)
   Genes: sgg:SGGBAA2069_c11720 or bcir:C2I06_22655 or ssb:SSUBM407_1432 or ssb:SSUBM407_1966 or tco:Theco_1499 or ssb:SSUBM407_0918 or sgo:SGO_0096 or bih:BIP78_1623

28. Inosine-5'-Phosphate:Nadp+ Oxidoreductase (Aminating) (rxn00837_c), EC 1.6.6.8, 1.7.1.7
   NADPH + 2 H+ + GMP -> NADP + NH3 + IMP  (cytosol)
   Genes: ssb:SSUBM407_1074

29. 5'-AMP nucleotidase (rxn30907_c), EC 3.1.3.5, 3.1.3.99
   H2O + IMP <-> Inosine + Phosphate  (cytosol)
   Genes: sgg:SGGBAA2069_c11720 or bcir:C2I06_22655 or ssb:SSUBM407_1432 or ssb:SSUBM407_1966 or tco:Theco_1499 or ssb:SSUBM407_0918 or sgo:SGO_0096 or bih:BIP78_1623

30. Adenosine Deaminase (rxn31942_c), EC 3.5.4.4
   H2O + H+ + Adenosine <-> NH3 + Inosine  (cytosol)
   Genes: ssf:SSUA7_0493

31. ADENYLOSUCCINATE-SYNTHASE-RXN (rxn27686_c), EC 6.3.4.4
   GTP + L-Aspartate + IMP -> Phosphate + GDP + 2 H+ + Adenylosuccinate  (cytosol)
   Genes: ssb:SSUBM407_1828

32. 6-N-(1,2-dicarboxyethyl)AMP AMP-lyase (rxn27708_c), EC 4.3.2.2
   Adenylosuccinate <-> AMP + Fumarate  (cytosol)
   Genes: ssb:SSUBM407_0036

33. 6-N-(1,2-Dicarboxyethyl)Amp Amp-Lyase (rxn35698_c), EC 4.3.2.2
   SAICAR <-> AICAR + Fumarate  (cytosol)
   Genes: ssb:SSUBM407_0036

34. 10-Formyltetrahydrofolate:5'-phosphoribosyl-5-amino-4- (rxn27692_c), EC 2.1.2.3
   10-Formyltetrahydrofolate + AICAR <-> FAICAR + Tetrahydrofolate  (cytosol)
   Genes: ssb:SSUBM407_0030

35. Phosphoribosylglycinamide Formyltransferase (rxn32750_c), EC 2.1.2.2
   10-Formyltetrahydrofolate + GAR <-> H+ + Tetrahydrofolate + N-Formyl-GAR  (cytosol)
   Genes: ssb:SSUBM407_0029

36. Phosphoribosylformylglycinamidine Synthase (rxn32174_c), EC 6.3.5.3
   N-Formyl-GAR + H2O + ATP + L-Glutamine -> 5'-Phosphoribosylformylglycinamidine + ADP + Phosphate + L-Glutamate + H+  (cytosol)
   Genes: ssu:SSU05_0027

37. Phosphoribosylformylglycinamidine Cyclo-Ligase (rxn32851_c), EC 6.3.3.1
   ATP + 5'-Phosphoribosylformylglycinamidine <-> AIR + ADP + Phosphate + H+  (cytosol)
   Genes: clt:CM240_2724 or erm:EYR00_11420 or ssb:SSUBM407_0028

38. 5-Amino-1-(5-Phospho-D-Ribosyl)Imidazole:Carbon-Dioxide Ligase (Adp-Forming) (rxn05114_c), EC 6.3.4.18
   ATP + H2CO3 + AIR -> 5-phosphoribosyl-5-carboxyaminoimidazole + ADP + Phosphate + 2 H+  (cytosol)
   Genes: ssb:SSUBM407_0033

39. IMP 1,2-hydrolase (decyclizing) (rxn30710_c), EC 2.1.2.3, 3.5.4.10
   FAICAR -> H2O + IMP  (cytosol)
   Genes: ssb:SSUBM407_0030

40. Guanylate Kinase (rxn32176_c), EC 2.7.4.8
   ATP + H+ + GMP <-> ADP + GDP  (cytosol)
   Genes: ssb:SSUBM407_0367

41. GMP synthase (rxn38134_c), EC 6.3.5.2
   H2O + ATP + L-Glutamine + XMP -> PPi + AMP + L-Glutamate + 3 H+ + GMP  (cytosol)
   Genes: ssb:SSUBM407_1031 or chv:CHELV3228_0390

42. Diphosphate 5-Phospho-Alpha-D-Ribosyltransferase (rxn32386_c), EC 2.4.2.22, 2.4.2.7, 2.4.2.8
   Guanine + PRPP -> GMP + PPi + H+  (cytosol)
   Genes: ssu:SSU05_0014 or ssb:SSUBM407_0650 or wko:WKK_04270 or syf:Synpcc7942_2454

43. Xmp:Pyrophosphate Phosphoribosyltransferase (rxn33365_c), EC 2.4.2.22, 2.4.2.8
   XAN + PRPP -> PPi + H+ + XMP  (cytosol)
   Genes: ssu:SSU05_0014 or wko:WKK_04270

44. Gtp Diphosphokinase (rxn33193_c), EC 2.7.6.5
   ATP + GTP <-> Guanosine 5'-triphosphate,3'-diphosphate + AMP + 2 H+  (cytosol)
   Genes: ssb:SSUBM407_1948 or ssb:SSUBM407_0865

45. Guanosine-5'-Triphosphate,3'-Diphosphate Pyrophosphatase (rxn33412_c), EC 3.6.1.11, 3.6.1.40
   H2O + Guanosine 5'-triphosphate,3'-diphosphate -> Phosphate + H+ + Guanosine 3',5'-bis(diphosphate)  (cytosol)
   Genes: tav:G4V39_10830

46. Guanosine-3',5'-bis(diphosphate) 3'-pyrophosphohydrolase (rxn33062_c), EC 3.1.7.2
   Guanosine 3',5'-bis(diphosphate) + H2O -> PPi + GDP  (cytosol)
   Genes: ssb:SSUBM407_1948

47. Adp-Ribose Pyrophosphatase (rxn28560_c), EC 3.6.1.-, 3.6.1.13, 3.6.1.21
   ADPribose + H2O -> AMP + 2 H+ + ribose-5-phosphate  (cytosol)
   Genes: ssb:SSUBM407_1473 or tbe:Trebr_2125 or pvo:PVOR_12075

48. 5'-Nucleotidase (rxn31973_c), EC 3.1.3.5
   H2O + AMP -> Adenosine + Phosphate  (cytosol)
   Genes: sgg:SGGBAA2069_c11720 or bcir:C2I06_22655 or ssb:SSUBM407_1432 or ssb:SSUBM407_1966 or tco:Theco_1499 or ssb:SSUBM407_0918 or sgo:SGO_0096 or bih:BIP78_1623

49. Purine Nucleoside Phosphorylase (rxn30188_c), EC 2.4.2.1
   Phosphate + Adenosine <-> Adenine + Ribose 1-phosphate  (cytosol)
   Genes: ssb:SSUBM407_1344 or ssb:SSUBM407_1343 or ssa:SSA_2046

50. ADENPRIBOSYLTRAN-RXN (rxn38024_c), EC 2.4.2.7, 2.4.2.8
   Adenine + PRPP -> PPi + AMP + H+  (cytosol)
   Genes: ssu:SSU05_0014 or ssb:SSUBM407_0650 or syf:Synpcc7942_2454

51. Deoxyadenosine:orthophosphate ribosyltransferase (rxn01859_c), EC 2.4.2.1
   Adenine + deoxyribose-1-phosphate -> Phosphate + Deoxyadenosine  (cytosol)
   Genes: ssb:SSUBM407_1344 or ssb:SSUBM407_1343 or ssa:SSA_2046

52. Deoxyadenosine Aminohydrolase (rxn32204_c), EC 3.5.4.4
   H2O + H+ + Deoxyadenosine <-> NH3 + Deoxyinosine  (cytosol)
   Genes: ssf:SSUA7_0493

53. Inosine:Phosphate Alpha-D-Ribosyltransferase (rxn01358_c), EC 2.4.2.1, 2.4.2.15
   HYXN + Ribose 1-phosphate -> Phosphate + Inosine  (cytosol)
   Genes: ssb:SSUBM407_1344 or ssb:SSUBM407_1343 or ssa:SSA_2046

54. Xanthosine:Orthophosphate Ribosyltransferase (rxn33382_c), EC 2.4.2.-, 2.4.2.1
   XAN + Ribose 1-phosphate -> Phosphate + Xanthosine  (cytosol)
   Genes: ssb:SSUBM407_1344 or ssb:SSUBM407_1343 or ssa:SSA_2046

55. Purine Nucleoside Phosphorylase (rxn30189_c), EC 2.4.2.1, 2.4.2.15
   Guanine + Ribose 1-phosphate -> Phosphate + Guanosine  (cytosol)
   Genes: ssb:SSUBM407_1344 or ssb:SSUBM407_1343 or ssa:SSA_2046

56. 2'-Deoxyadenosine 5'-monophosphate phosphohydrolase (rxn33474_c), EC 3.1.3.5
   dAMP + H2O -> Deoxyadenosine + Phosphate  (cytosol)
   Genes: sgg:SGGBAA2069_c11720 or bcir:C2I06_22655 or ssb:SSUBM407_1432 or ssb:SSUBM407_1966 or tco:Theco_1499 or ssb:SSUBM407_0918 or sgo:SGO_0096 or bih:BIP78_1623

57. Deoxyguanosine:orthophosphate ribosyltransferase (rxn01446_c), EC 2.4.2.1, 2.4.2.4
   deoxyribose-1-phosphate + Guanine -> Phosphate + Deoxyguanosine  (cytosol)
   Genes: ssb:SSUBM407_1344 or ssb:SSUBM407_1343 or ssa:SSA_2046

58. Deoxyinosine:orthophosphate ribosyltransferase (rxn01985_c), EC 2.4.2.1, 2.4.2.4
   HYXN + deoxyribose-1-phosphate -> Deoxyinosine + Phosphate  (cytosol)
   Genes: ssb:SSUBM407_1344 or ssb:SSUBM407_1343 or ssa:SSA_2046

59. GTP diphosphohydrolase (diphosphate-forming) (rxn33568_c), EC 3.6.1.19, 3.6.1.8
   H2O + GTP -> PPi + 2 H+ + GMP  (cytosol)
   Genes: ntr:B0W44_04475 or ssb:SSUBM407_1590

60. AMP polynucleotidylexotransferase (rxn38266_c), EC 2.7.7.19, 2.7.7.48, 2.7.7.6
   PPi -> ATP  (cytosol)
   Genes: ele:Elen_0715 or ssb:SSUBM407_0300 or ssu:SSU05_0423 or coo:CCU_27490 or ssu:SSU05_0122 or ssb:SSUBM407_0095 or ssb:SSUBM407_0119

61. Gtp:Rna Guanylyltransferase (Dna-Directed) (rxn05846_c), EC 2.7.7.48, 2.7.7.6
   PPi -> GTP  (cytosol)
   Genes: ele:Elen_0715 or ssb:SSUBM407_0300 or ssu:SSU05_0423 or coo:CCU_27490 or ssu:SSU05_0122 or ssb:SSUBM407_0095 or ssb:SSUBM407_0119

62. Phosphoribosylaminoimidazole-Succinocarboxamide Synthetase (rxn37546_c), EC 6.3.2.6
   5'-Phosphoribosyl-4-carboxy-5-aminoimidazole + ATP + L-Aspartate -> ADP + Phosphate + 2 H+ + SAICAR  (cytosol)
   Genes: ssb:SSUBM407_0025

63. Adenylokinase (rxn27685_c), EC 2.7.4.3
   ATP + AMP + H+ <-> 2 ADP  (cytosol)
   Genes: ssb:SSUBM407_0090

64. 1-(5'-Phosphoribosyl)-5-Amino-4-Imidazolecarboxamide:Pyrophosphate Phosphoribosyltransferase (rxn03039_c), EC 2.4.2.7
   5-Amino-4-imidazolecarboxyamide + PRPP -> AICAR + PPi + H+  (cytosol)
   Genes: ssb:SSUBM407_0650 or syf:Synpcc7942_2454

65. APS:ATP adenylyltransferase (rxn35431_c), EC 2.7.7.53
   ATP + APS -> AppppA + Sulfate + H+  (cytosol)
   Genes: mmal:CKJ54_13250 or erd:G7062_09790

66. P1,P4-Bis(5'-Adenosyl)-Tetraphosphate Adenylohydrolase (rxn00133_c), EC 3.6.1.17, 3.6.1.61
   H2O + AppppA <-> ATP + AMP + H+  (cytosol)
   Genes: pyw:PYWP30_01139

67. Bis(5'-Nucleosyl)-Tetraphosphatase (Symmetrical) (rxn35438_c), EC 3.6.1.41
   H2O + AppppA <-> 2 ADP  (cytosol)
   Genes: cfu:CFU_0805

68. ADP:ATP adenylyltransferase (rxn35428_c), EC 2.7.7.53
   ATP + ADP -> Phosphate + H+ + AppppA  (cytosol)
   Genes: mmal:CKJ54_13250 or erd:G7062_09790

69. 2',3'-Cyclic GMP 3'-nucleotidohydrolase (rxn19339_c), EC 3.1.4.16
   2',3'-Cyclic GMP + H2O <-> Gp + H+  (cytosol)
   Genes: bcir:C2I06_22655 or ssb:SSUBM407_0918 or ssb:SSUBM407_1949

70. 3'-nucleotidase (GMP) (rxn17765_c), EC 3.1.3.6
   H2O + Gp -> Phosphate + Guanosine  (cytosol)
   Genes: bcir:C2I06_22655 or ssb:SSUBM407_0918 or ssb:SSUBM407_1949

71. 2',3'-Cyclic AMP 3'-nucleotidohydrolase (rxn19338_c), EC 3.1.4.16
   2',3'-Cyclic AMP + H2O <-> 3'-AMP + H+  (cytosol)
   Genes: bcir:C2I06_22655 or ssb:SSUBM407_0918 or ssb:SSUBM407_1949

72. 3'-Adenosine monophosphate phosphohydrolase (rxn17763_c), EC 3.1.3.6
   H2O + 3'-AMP -> Phosphate + Adenosine  (cytosol)
   Genes: bcir:C2I06_22655 or ssb:SSUBM407_0918 or ssb:SSUBM407_1949

73. P1,P4-Bis(5'-nucleosyl)-tetraphosphate nucleotidohydrolase (rxn02020_c), EC 3.6.1.17
   XppppX + H2O -> H+ + XMP + XTP  (cytosol)
   Genes: pyw:PYWP30_01139

74. XTP pyrophosphohydrolase (rxn01962_c), EC 3.6.1.-, 3.6.1.19, 3.6.1.66
   XTP + H2O -> PPi + 2 H+ + XMP  (cytosol)
   Genes: ntr:B0W44_04475 or ssb:SSUBM407_1590

75. Bis(5'-Nucleosyl)-Tetraphosphatase (Asymmetrical) (rxn32324_c), EC 3.6.1.17
   GppppG + H2O -> GTP + H+ + GMP  (cytosol)
   Genes: pyw:PYWP30_01139

76. ATP:carbamate phosphotransferase (rxn37674_c), EC 2.7.2.2
   ADP + 2 H+ + Carbamoylphosphate -> ATP + CO2 + NH3  (cytosol)
   Genes: ssb:SSUBM407_1239

77. Glutamine Ribosylpyrophosphate 5-Phosphate Amidotransferase (rxn28100_c), EC 2.4.2.14
   H2O + L-Glutamine + PRPP -> PPi + L-Glutamate + H+ + 5-Phosphoribosylamine  (cytosol)
   Genes: ssb:SSUBM407_0027

78. Phosphoribosylglycinamide Synthetase (rxn27916_c), EC 6.3.4.13
   5-Phosphoribosylamine + ATP + Glycine -> ADP + Phosphate + H+ + GAR  (cytosol)
   Genes: ssb:SSUBM407_0031

79. 5-carboxyamino-1-(5-phospho-D-ribosyl)imidazole carboxymutase (rxn05115_c), EC 5.4.99.18
   5'-Phosphoribosyl-4-carboxy-5-aminoimidazole -> 5-phosphoribosyl-5-carboxyaminoimidazole + H+  (cytosol)
   Genes: ssb:SSUBM407_0032

80. Urate,Nadh:Oxygen Oxidoreductase (5-Hydroxyisourate Forming) (rxn16356_c), EC 1.14.13.113
   Urate + NADH + O2 + H+ -> 5-Hydroxyisourate + H2O + NAD  (cytosol)
   Genes: kgy:EHF36_08190

81. ATP:IDP phosphotransferase (rxn33573_c), EC 2.7.4.6
   ATP + IDP <-> ADP + ITP  (cytosol)
   Genes: ssb:SSUBM407_1052

82. Inosine 5'-triphosphate pyrophosphohydrolase (rxn32148_c), EC 3.6.1.-, 3.6.1.19, 3.6.1.8
   H2O + ITP -> PPi + 2 H+ + IMP  (cytosol)
   Genes: ntr:B0W44_04475 or ssb:SSUBM407_1590

83. ATP:ADP phosphatransferase (rxn14393_c)
   ->
   Genes: ssb:SSUBM407_1052 Closed in the default model.

84. Gdp Phosphotransferase (rxn33024_c), EC 2.7.4.6
   ATP + GDP <-> ADP + GTP  (cytosol)
   Genes: ssb:SSUBM407_1052

85. Atp:Didp Phosphotransferase (rxn02517_c), EC 2.7.4.6
   dIDP + ATP <-> dITP + ADP  (cytosol)
   Genes: ssb:SSUBM407_1052

86. 2'-Deoxyinosine-5'-triphosphate pyrophosphohydrolase (rxn02518_c), EC 3.6.1.-, 3.6.1.19
   dITP + H2O -> dIMP + PPi + 2 H+  (cytosol)
   Genes: ntr:B0W44_04475 or ssb:SSUBM407_1590

Genes: gur:Gura_3828, cfm:BJL90_12025, bob:GN304_01215, bvl:BF3285c1_0489, rpd:RPD_1153, ksc:CD178_02331, bsym:CIT39_26695, ter:Tery_3412, aba:Acid345_2395, lfs:HFV01_24045, rhl:LPU83_pLPU83d0820, len:LEP3755_10520, arp:NIES39_E02730, oac:Oscil6304_3947, has:Halsa_1323, ssb:SSUBM407_1792, ssb:SSUBM407_2025, mfv:Mfer_0194, cbei:LF65_00678, abae:CL176_10830, med:MELS_0531, ssb:SSUBM407_0575, sst:SSUST3_0597, saf:SULAZ_1426, marr:BKP56_04290, ssu:SSU05_0222, ssv:SSU98_0662, ssb:SSUBM407_1517, rgn:RGna_12450, ssb:SSUBM407_1816, rrs:RoseRS_1899, ssb:SSUBM407_1434, fpf:DCC35_03840, mro:MROS_1790, rbar:AWN76_001780, ssb:SSUBM407_1321, ssb:SSUBM407_0581, ssb:SSUBM407_0002, ssu:SSU05_0014, ssb:SSUBM407_0650, syf:Synpcc7942_2454, wko:WKK_04270, ssb:SSUBM407_1948, ssb:SSUBM407_0865, ssb:SSUBM407_1473, tbe:Trebr_2125, pvo:PVOR_12075, sgg:SGGBAA2069_c11720, bcir:C2I06_22655, ssb:SSUBM407_1432, ssb:SSUBM407_1966, tco:Theco_1499, ssb:SSUBM407_0918, sgo:SGO_0096, bih:BIP78_1623, ssb:SSUBM407_1031, chv:CHELV3228_0390, ssu:SSU05_0027, ssb:SSUBM407_1344, ssb:SSUBM407_1343, ssa:SSA_2046, tav:G4V39_10830, ssb:SSUBM407_0029, ssu:SSU05_0544, ssb:SSUBM407_0036, ntr:B0W44_04475, ssb:SSUBM407_1590, ssb:SSUBM407_1828, thm:CL1_0862, ssb:SSUBM407_0740, ssb:SSUBM407_0742, abi:Aboo_1160, jpo:G7058_09485, ele:Elen_0715, ssb:SSUBM407_0300, ssu:SSU05_0423, coo:CCU_27490, ssu:SSU05_0122, ssb:SSUBM407_0095, ssb:SSUBM407_0119, ssb:SSUBM407_0025, clt:CM240_2724, erm:EYR00_11420, ssb:SSUBM407_0028, ssb:SSUBM407_1074, ssb:SSUBM407_0090, mmal:CKJ54_13250, erd:G7062_09790, ssb:SSUBM407_0367, ssb:SSUBM407_0317, trb:HB776_06920, ssb:SSUBM407_1949, pyw:PYWP30_01139, ssb:SSUBM407_1239, ssb:SSUBM407_0031, ssb:SSUBM407_0027, ssb:SSUBM407_0032, kgy:EHF36_08190, ssb:SSUBM407_1052, ssb:SSUBM407_0033, cfu:CFU_0805, ssb:SSUBM407_0030, ssf:SSUA7_0493, hae:halTADL_2850